One subsystem of iJB785_no_zero_flux (pnnl-predictive-phenomics/syn_bmca), a genome-scale metabolic model of an organism or community that the file does not name: 9 reactions and 7 genes.
The model file names no subsystems; reactions are grouped by the subsystem or pathway that their identifiers have in BiGG, VMH, KEGG or MetaCyc, so a group may be only a fragment of its pathway.

- 0.1707 Caloxanthin + 0.1138 Beta-Carotene + 0.5691 Chlorophyll a + 0.5691 Heptadecane + 0.0569 Nostoxanthin + 0.0524 (3Z)-Phycocyanobilin + 0.2276 Zeaxanthin → Pigment component of biomass in the cytosol. Biomass: pigments and xanthophylls, no gene assigned.
- 30 ATP + 0.0977 Biomass metabolite: glycogen and carbohydrates + 0.00119 Biomass metabolite: cofactors and ions + 0.0795 Cell wall component of biomass + 0.0073 DNA component of biomass + 0.159 Lipid component of biomass + 0.0197 Pigment component of biomass + 0.5112 Protein component of biomass + 0.1136 RNA component of biomass + 30 H2O → 30 ADP + 30 H+ + 30 Phosphate in the cytosol. Biomass objective function, no gene assigned.
- 0.7237 DATP + 0.89986 DCTP + 0.89986 DGTP + 0.7237 DTTP → DNA component of biomass + 3.24711 Diphosphate in the cytosol. Biomass: DNA, encoded by SYNPCC7942_RS00985 and SYNPCC7942_RS02900 and SYNPCC7942_RS11170 and SYNPCC7942_RS00005 and SYNPCC7942_RS02065 and SYNPCC7942_RS00475 and SYNPCC7942_RS04690.
- 0.694139 O-antigen bound to core oligosaccharide lipid A (Synechococcus elongatus 7942) [extracellular space] + 0.192214 Three linked disacharide pentapeptide murein units (uncrosslinked, middle of chain) [periplasm] → Cell wall component of biomass [cytosol]. Biomass: Cell wall (LPS and peptidoglycan), no gene assigned.
- 0.0213 5-Methyltetrahydrofolate [cytosol] + 0.0043 Adenosylcobalamin [cytosol] + 0.022 Biotinyl 5 AMP [cytosol] + 0.016 Coenzyme A [cytosol] + 0.0214 Flavin adenine dinucleotide oxidized [cytosol] + 0.6518 Fe2+ [cytosol] + 0.6518 Iron (Fe3+) [cytosol] + 1.5013 1-O-(L-erythro-biopterin-2-yl)-a-glucose [cytosol] + 0.0213 Heme O C49H56FeN4O5 [cytosol] + 0.0013 Potassium [cytosol] + 0.022 Lipoate (protein bound) [cytosol] + 0.0214 5,10-Methylenetetrahydrofolate [cytosol] + 0.0001 Sodium [cytosol] + 0.1708 Nicotinamide adenine dinucleotide [cytosol] + 0.0043 Nicotinamide adenine dinucleotide - reduced [cytosol] + 0.0107 Nicotinamide adenine dinucleotide phosphate [cytosol] + 0.032 Nicotinamide adenine dinucleotide phosphate - reduced [cytosol] + 0.0169 Phylloquinone [cytosol] + 0.015 Plastoquinone [thylakoid membrane] + 0.0344 Putrescine [cytosol] + 0.022 Pyridoxal 5'-phosphate [cytosol] + 0.0213 Siroheme [cytosol] + 0.0736 Spermidine [cytosol] + 0.0214 5,6,7,8-Tetrahydrofolate [cytosol] + 0.0213 Thiamine diphosphate [cytosol] + 0.0096 Undecaprenyl diphosphate [cytosol] → Biomass metabolite: cofactors and ions [cytosol]. Biomass: cofactor pool, no gene assigned.
- 0.0633255 Digalactosyl-diacylglycerol(16:1(9Z)/16:0) + 0.0403901 Digalactosyl-diacylglycerol(n-C16 1) + 0.0439608 Digalactosyl-diacylglycerol(18:1(9Z)/16:0) + 0.0210255 Digalactosyldiacylglycerol (1-(9Z)-octadecenoyl,2-(9Z)-hexadecenoyl, 18:1(9Z)/16:1(9Z)) + 0.267318 1,2-Diacyl-3-O-galactosyl-sn-glycerol(16:1(9Z)/16:0) + 0.199232 1,2-Diacyl-3-beta-D-galactosyl-sn-glycerol (n-C16 1) + 0.172071 Monogalactosyldiacylglycerol (1-(9Z)-octadecenoyl,2-hexadecanoyl, 18:1(9Z)/16:0) + 0.103985 Monogalactosyldiacylglycerol (1-(9Z)-octadecenoyl,2-(9Z)-hexadecenoyl, 18:1(9Z)/16:1(9Z)) + 0.272623 Phosphatidylglycerol (1-(9Z)-octadecenoyl,2-hexadecanoyl, 18:1(9Z)/16:0) + 0.0721136 Sulfoquinovosyldiacylglycerol (n-C16 0) + 0.0482903 Sulfoquinovosyl diacylglycerol(16:1(9Z)/16:0) → Lipid component of biomass in the cytosol. BioLip, no gene assigned.
- 0.7662 L-Alanyl-tRNA(Ala) + 0.4548 L-Arginyl-tRNA(Arg) + 0.3658 L-Asparaginyl-tRNA(Asn) + 0.4539 L-Aspartyl-tRNA(Asp) + 9.0199 ATP + 0.0899 L-Cysteinyl-tRNA(Cys) + 0.502 L-Glutaminyl-tRNA(Gln) + 0.5465 L-Glutamyl-tRNA(Glu) + 0.6663 Glycyl-tRNA(Gly) + 18.0398 GTP + 27.0597 H2O + 0.1679 L-Histidyl-tRNA(His) + 0.5665 L-Isoleucyl-tRNA(Ile) + 1.0294 L-Leucyl-tRNA(Leu) + 0.3777 L-Lysine-tRNA (Lys) + 0.177 L-Methionyl-tRNA (Met) + 0.3622 L-Phenylalanyl-tRNA(Phe) + 0.463 L-Prolyl-tRNA(Pro) + 0.5238 L-Seryl-tRNA(Ser) + 0.4957 L-Threonyl-tRNA(Thr) + 0.1398 L-Tryptophanyl-tRNA(Trp) + 0.2633 L-Tyrosyl-tRNA(Tyr) + 0.6082 L-Valyl-tRNA(Val) → 9.0199 ADP + Protein component of biomass + 18.0398 GDP + 36.0797 H+ + 27.0597 Phosphate + 0.7662 TRNA(Ala) + 0.4548 TRNA(Arg) + 0.3658 TRNA Asn C10H17O10PR2 + 0.4539 TRNA(Asp) + 0.0899 TRNA(Cys) + 0.502 TRNA(Gln) + 0.5465 TRNA (Glu) + 0.6663 TRNA(Gly) + 0.1679 TRNA(His) + 0.5665 TRNA(Ile) + 1.0294 TRNA(Leu) + 0.3777 TRNA(Lys) + 0.177 TRNA(Met) + 0.3622 TRNA(Phe) + 0.463 TRNA(Pro) + 0.5238 TRNA(Ser) + 0.4957 TRNA(Thr) + 0.1398 TRNA(Trp) + 0.2633 TRNA(Tyr) + 0.6082 TRNA(Val) in the cytosol. Biomass: protein, no gene assigned.
- 0.69466 ATP + 0.86375 CTP + 0.86375 GTP + 0.69466 UTP → RNA component of biomass + 3.11683 Diphosphate in the cytosol. Biomass: RNA, no gene assigned.
- 4.382 1,4-alpha-D-glucan + 0.8764 Glycogen C6H10O5 → Biomass metabolite: glycogen and carbohydrates in the cytosol. Biomass: carbohydrates (storage and misc.), no gene assigned.

Subsystem: Biomass and maintenance functions